Atrazine degradation in Staphylococcus aureus (strain bovine RF122 / ET3-1)
Subsystem of Path2Models BMID000000140216, a genome-scale metabolic model of Staphylococcus aureus (strain bovine RF122 / ET3-1). It holds 1 reaction and 6 genes.
The model assigns no subsystems; reactions are grouped by the KEGG pathway of their KEGG reaction, so a group may be only a fragment of its pathway. Arrows are two-way because the pipeline did not curate directions.

1. Urea amidohydrolase, EC 3.5.1.5
   2 H(+) + urea + H2O ⇌ CO(2) + 2 NH4(+)  (intracellular)
   Genes: SAB2160 or SAB2161 or SAB2162 or MetaCyc_GJVS_2234_MONOMER or MetaCyc_GJVS_2235_MONOMER or MetaCyc_GJVS_2236_MONOMER